# Quorum sensing - Idiomarina sp. OXR-189
KEGG pathway idx02024
Organism: Idiomarina sp. OXR-189 (Prokaryotes > Bacteria > other Gammaproteobacteria > Idiomarina)
Projected from a reference pathway through KEGG orthologs, so not all of it need apply to this organism.
Only part of this genome's gene assignments is listed here.
Class: Cellular Processes > Cellular community - prokaryotes

Genes
- secG (UM402_04840): preprotein translocase subunit SecG [K03075]
- secY (UM402_03700): preprotein translocase subunit SecY [K03076]
